Cardiolipin Biosynthesis CL(i-14:0/i-13:0/18:2(9Z,11Z)/i-20:0) (SMP0061983, PW062935)

Organism: Homo sapiens
Category: Disease

Description
Cardiolipin (CL) is an important component of the inner mitochondrial membrane where it constitutes about 20% of the total lipid composition. It is essential for the optimal function of numerous enzymes that are involved in mitochondrial energy metabolism. (Wikipedia) Cardiolipin biosynthesis occurs mainly in the mitochondria, but there also exists an alternative synthesis route for CDP-diacylglycerol that takes place in the endoplasmic reticulum. This second route may supplement this pathway. All membrane-localized enzymes are coloured dark green in the image. First, dihydroxyacetone phosphate (or glycerone phosphate) from glycolysis is used by the cytosolic enzyme glycerol-3-phosphate dehydrogenase [NAD(+)] to synthesize sn-glycerol 3-phosphate. Second, the mitochondrial outer membrane enzyme glycerol-3-phosphate acyltransferase esterifies an acyl-group to the sn-1 position of sn-glycerol 3-phosphate to form 1-acyl-sn-glycerol 3-phosphate (lysophosphatidic acid or LPA). Third, the enzyme 1-acyl-sn-glycerol-3-phosphate acyltransferase converts LPA into phosphatidic acid (PA or 1,2-diacyl-sn-glycerol 3-phosphate) by esterifying an acyl-group to the sn-2 position of the glycerol backbone. PA is then transferred to the inner mitochondrial membrane to continue cardiolipin synthesis. Fourth, magnesium-dependent phosphatidate cytidylyltransferase catalyzes the conversion of PA into CDP-diacylglycerol. Fifth, CDP-diacylglycerol--glycerol-3-phosphate 3-phosphatidyltransferase synthesizes phosphatidylglycerophosphate (PGP). Sixth, phosphatidylglycerophosphatase and protein-tyrosine phosphatase dephosphorylates PGP to form phosphatidylglycerol (PG). Last, cardiolipin synthase catalyzes the synthesis of cardiolipin by transferring a phosphatidyl group from a second CDP-diacylglycerol to PG. It requires a divalent metal cation cofactor. Newly synthesized cardiolipins undergo remodeling, a process carried out by the enzyme tafazzin. A mutated tafazzin gene disrupts this post-synthetic remodeling and causes Barth syndrome (BTHS), an X-linked human disease (PMID: 16973164). BTHS patients seem to lack acyl specificity and consequently, many potential cardiolipin species can exist (PMID: 16226238).

Proteins
Phosphatidate cytidylyltransferase 2 (CDS2, O95674); Cardiolipin synthase (CRLS1, Q9UJA2); CDP-diacylglycerol--glycerol-3-phosphate 3-phosphatidyltransferase, mitochondrial (PGS1, Q32NB8); Glycerol-3-phosphate acyltransferase 1, mitochondrial (GPAM, Q9HCL2); Glycerol-3-phosphate dehydrogenase [NAD(+)], cytoplasmic (GPD1, P21695); Phosphatidylglycerophosphatase and protein-tyrosine phosphatase 1 (PTPMT1, Q8WUK0); 1-acyl-sn-glycerol-3-phosphate acyltransferase epsilon (AGPAT5, Q9NUQ2)

Metabolites
CDP-DG(18:2(9Z,11Z)/i-20:0); CDP-DG(i-14:0/i-13:0); CL(i-14:0/i-13:0/18:2(9Z,11Z)/i-20:0); Coenzyme A; Cytidine monophosphate; Cytidine triphosphate; Dihydroxyacetone phosphate; Glycerol 3-phosphate; Hydrogen Ion; Isotetradecanoyl-CoA; Isotridecanoyl-CoA; LPA(i-14:0/0:0); NAD; NADH; PA(i-14:0/i-13:0); PG(i-14:0/i-13:0); PGP(i-14:0/i-13:0); Phosphate; Pyrophosphate; Water

Steps
1. NADH + Dihydroxyacetone phosphate + Hydrogen Ion => NAD + Glycerol 3-phosphate; catalyst: Glycerol-3-phosphate dehydrogenase [NAD(+)], cytoplasmic (GPD1)
2. Isotetradecanoyl-CoA + Glycerol 3-phosphate => Coenzyme A + LPA(i-14:0/0:0); catalyst: Glycerol-3-phosphate acyltransferase 1, mitochondrial (GPAM)
3. LPA(i-14:0/0:0) + Isotridecanoyl-CoA => PA(i-14:0/i-13:0) + Coenzyme A; catalyst: 1-acyl-sn-glycerol-3-phosphate acyltransferase epsilon (AGPAT5)
4. PA(i-14:0/i-13:0) + Cytidine triphosphate => CDP-DG(i-14:0/i-13:0) + Pyrophosphate; catalyst: Phosphatidate cytidylyltransferase 2 (CDS2); EC 2.7.7.41
5. CDP-DG(i-14:0/i-13:0) + Glycerol 3-phosphate => Cytidine monophosphate + PGP(i-14:0/i-13:0); catalyst: CDP-diacylglycerol--glycerol-3-phosphate 3-phosphatidyltransferase, mitochondrial (PGS1); EC 2.7.8.5
6. Water + PGP(i-14:0/i-13:0) => PG(i-14:0/i-13:0) + Phosphate; catalyst: Phosphatidylglycerophosphatase and protein-tyrosine phosphatase 1 (PTPMT1)
7. PG(i-14:0/i-13:0) + CDP-DG(18:2(9Z,11Z)/i-20:0) => Cytidine monophosphate + CL(i-14:0/i-13:0/18:2(9Z,11Z)/i-20:0); catalyst: Cardiolipin synthase (CRLS1)

Linked pathways
Glycolysis via Dihydroxyacetone phosphate

References
PMID 16678169, PMID 21173190, PMID 22409430, PMID 18238778, PMID 16460752, PMID 24549054, PMID 7772607, PMID 14702039, PMID 17974005